# Acarbose and validamycin biosynthesis - Nocardioides sp. QY071
KEGG pathway nocq00525
Organism: Nocardioides sp. QY071 (Prokaryotes > Bacteria > Actinomycetota > Nocardioides)
Genes are placed on KEGG's reference pathway by orthology. The organism may not use every step.
Only part of this genome's gene assignments is listed here.
Class: Metabolism > Biosynthesis of other secondary metabolites

[Reactions]
  D-Glucose 1-phosphate => dTDP-glucose. dTTP + D-Glucose 1-phosphate <=> Diphosphate + dTDP-glucose (R02328, EC 2.7.7.24). Catalysed by glucose-1-phosphate thymidylyltransferase: rfbA (QI633_02185).
  dTDP-glucose => dTDP-4-oxo-6-deoxy-D-glucose. dTDP-glucose <=> dTDP-4-oxo-6-deoxy-D-glucose + H2O (R06513, EC 4.2.1.46). Catalysed by dTDP-glucose 4,6-dehydratase: rfbB (QI633_02180).
